One subsystem of AGORA2 Staphylococcus aureus M1167, a genome-scale metabolic model of Staphylococcus aureus M1167, version 2.01: 5 reactions and 3 genes.

reaction | equation | compartment | EC | gene rule | PMID
beta-fructofuranosidase | Water + Sucrose 6-phosphate → D-Fructose + D-Glucose 6-phosphate | cytosol | 3.2.1.26 | - | -
Alpha-Glucosidase | Water + Maltose → 2 D-glucose | cytosol | 3.2.1.20 | U5W_RS10940 | -
maltose-6-phosphate hydrolase | Water + Maltose 6-phosphate → D-Glucose 6-phosphate + D-glucose | cytosol | 3.2.1.122 | - | -
maltose O-acetyltransferase | Acetyl-CoA + Maltose ⇌ Acetyl-maltose + Coenzyme A | cytosol | 2.3.1.79 | U5W_RS16485 | -
trehalose-6-phosphate hydrolase | Water + alpha,alpha-Trehalose 6-phosphate → D-Glucose 6-phosphate + D-glucose | cytosol | 3.2.1.93 | U5W_RS06015 | -

Genes: U5W_RS10940, U5W_RS16485, U5W_RS06015

Subsystem: Starch and sucrose metabolism